# Alanine, aspartate and glutamate metabolism - Synechocystis sp. LKSZ1
KEGG pathway syns00250
Organism: Synechocystis sp. LKSZ1 (Prokaryotes > Bacteria > Cyanobacteriota > Synechocystis)
Genes are placed on KEGG's reference pathway by orthology. The organism may not use every step.
Only part of this genome's gene assignments is listed here.
Class: Metabolism > Amino acid metabolism

Reactions
  L-Glutamate <=> Ammonia + 2-Oxoglutarate. L-Glutamate + NADP+ + H2O <=> 2-Oxoglutarate + Ammonia + NADPH + H+ (R00248, EC 1.4.1.13, 1.4.1.4). Catalysed by glutamate dehydrogenase (NADP+): gdhA (OLK001_21560); glutamate synthase (NADPH) small chain: gltD (OLK001_20030).
  L-Glutamine + 2-Oxoglutarate => L-Glutamate. 2 L-Glutamate + NADP+ <=> L-Glutamine + 2-Oxoglutarate + NADPH + H+ (R00114, EC 1.4.1.13). Catalysed by glutamate synthase (NADPH) small chain: gltD.
  L-Glutamate => L-Glutamine. ATP + L-Glutamate + Ammonia <=> ADP + Orthophosphate + L-Glutamine (R00253, EC 6.3.1.2). Catalysed by glutamine synthetase: glnA (OLK001_11040), glnN (OLK001_22580).
  L-Glutamine => Ammonia + L-Glutamate. L-Glutamine + H2O <=> L-Glutamate + Ammonia (R00256, EC 3.5.1.2, 6.3.5.5). Catalysed by glutaminase: OLK001_01260; carbamoyl-phosphate synthase large subunit: pyrA (OLK001_17710); phosphoribosylformylglycinamidine synthase subunit PurQ / glutaminase: purQ (OLK001_13350).
  L-Glutamine => Carbamoyl phosphate. 2 ATP + L-Glutamine + HCO3- + H2O <=> 2 ADP + Orthophosphate + L-Glutamate + Carbamoyl phosphate (R00575, EC 6.3.5.5). Catalysed by carbamoyl-phosphate synthase large subunit: pyrA.
  L-Glutamine => D-Glucosamine 6-phosphate. L-Glutamine + D-Fructose 6-phosphate <=> L-Glutamate + D-Glucosamine 6-phosphate (R00768, EC 2.6.1.16). Catalysed by glutamine---fructose-6-phosphate transaminase (isomerizing): glmS (OLK001_10550).
  L-Glutamine => 5-Phosphoribosylamine. 5-Phosphoribosylamine + Diphosphate + L-Glutamate <=> L-Glutamine + 5-Phospho-alpha-D-ribose 1-diphosphate + H2O (R01072, EC 2.4.2.14). Catalysed by amidophosphoribosyltransferase: purF (OLK001_06780).
  (S)-1-Pyrroline-5-carboxylate <=> L-Glutamate. (S)-1-Pyrroline-5-carboxylate + NAD+ + 2 H2O <=> L-Glutamate + NADH + H+ (R00707, EC 1.2.1.88). Catalysed by RHH-type transcriptional regulator, proline utilization regulon repressor / proline dehydrogenase / delta 1-pyrroline-5-carboxylate dehydrogenase: putA (OLK001_20310).
  (S)-1-Pyrroline-5-carboxylate <=> L-Glutamate. (S)-1-Pyrroline-5-carboxylate + NADP+ + 2 H2O <=> L-Glutamate + NADPH + H+ (R00708, EC 1.2.1.88). Catalysed by RHH-type transcriptional regulator, proline utilization regulon repressor / proline dehydrogenase / delta 1-pyrroline-5-carboxylate dehydrogenase: putA.
  L-Aspartate <=> Oxaloacetate. L-Aspartate + 2-Oxoglutarate <=> Oxaloacetate + L-Glutamate (R00355, EC 2.6.1.1). Catalysed by aspartate aminotransferase: aspC_2 (OLK001_19800).
  L-Aspartate => Oxaloacetate. L-Aspartate + H2O + Oxygen <=> Oxaloacetate + Ammonia + Hydrogen peroxide (R00357, EC 1.4.3.16). Catalysed by L-aspartate oxidase: nadB (OLK001_23670).
  L-Aspartate => N6-(1,2-Dicarboxyethyl)-AMP. GTP + IMP + L-Aspartate <=> GDP + Orthophosphate + N6-(1,2-Dicarboxyethyl)-AMP (R01135, EC 6.3.4.4). Catalysed by adenylosuccinate synthase: purA (OLK001_09430).
  N6-(1,2-Dicarboxyethyl)-AMP => Fumarate. N6-(1,2-Dicarboxyethyl)-AMP <=> Fumarate + AMP (R01083, EC 4.3.2.2). Catalysed by adenylosuccinate lyase: purB (OLK001_00070).
  L-Aspartate => N-Carbamoyl-L-aspartate. Carbamoyl phosphate + L-Aspartate <=> Orthophosphate + N-Carbamoyl-L-aspartate (R01397, EC 2.1.3.2). Catalysed by aspartate carbamoyltransferase catalytic subunit: pyrB (OLK001_19360).
  L-Aspartate => N-(L-Arginino)succinate. ATP + L-Citrulline + L-Aspartate <=> AMP + Diphosphate + N-(L-Arginino)succinate (R01954, EC 6.3.4.5). Catalysed by argininosuccinate synthase: argG (OLK001_09230).
  N-(L-Arginino)succinate => Fumarate. N-(L-Arginino)succinate <=> Fumarate + L-Arginine (R01086, EC 4.3.2.1). Catalysed by argininosuccinate lyase: argH (OLK001_15180).
